octane oxidation in [Clostridium] innocuum
Subsystem of I46 (AGStecher/OMM12-Resource), a genome-scale metabolic model of [Clostridium] innocuum. It holds 26 reactions and 1 gene.

1. 2,5-dioxopentanoate:NADP+ 5-oxidoreductase (rxn00196_c0), EC 1.2.1.3, 1.1.1.70
   H2O + NADP + 2,5-Dioxopentanoate <-> 2 H+ + 2-Oxoglutarate + NADPH  (cytosol)
   Genes: QQR27115_1

2. Acetaldehyde:NAD+ oxidoreductase (rxn00506_c0), EC 1.2.1.3, 1.1.1.70
   H2O + NAD + Acetaldehyde -> 2 H+ + NADH + Acetate  (cytosol)
   Genes: QQR27115_1

3. 3-aminopropanal:NAD+ oxidoreductase (rxn00653_c0), EC 1.2.1.3, 1.1.1.70
   2 H+ + NADH + beta-Alanine <-> H2O + NAD + 3-Aminopropanal  (cytosol)
   Genes: QQR27115_1

4. Butanoate:CoA ligase (AMP-forming) (rxn00873_c0), EC 6.2.1.2
   ATP + CoA + Butyrate -> PPi + H+ + AMP + Butyryl-CoA  (cytosol)

5. D-Glyceraldehyde:NAD+ oxidoreductase (rxn01286_c0), EC 1.2.1.3, 1.1.1.70
   H2O + NAD + D-Glyceraldehyde -> 2 H+ + NADH + Glycerate  (cytosol)
   Genes: QQR27115_1

6. 4-Aminobutyraldehyde:NAD+ oxidoreductase (rxn01459_c0), EC 1.2.1.3, 1.1.1.70
   H2O + NADP + 4-Aminobutanal -> 2 H+ + NADPH + GABA  (cytosol)
   Genes: QQR27115_1

7. 4-aminobutanal:NAD+ 1-oxidoreductase (rxn01851_c0), EC 1.2.1.3, 1.1.1.70
   H2O + NAD + 4-Aminobutanal -> 2 H+ + NADH + GABA  (cytosol)
   Genes: QQR27115_1

8. Indole-3-acetaldehyde:NAD+ oxidoreductase (rxn01937_c0), EC 1.2.1.3, 1.1.1.70
   H2O + NAD + Indoleacetaldehyde <-> 2 H+ + NADH + Indoleacetate  (cytosol)
   Genes: QQR27115_1

9. 2-Propyn-1-al:NAD+ oxidoreductase (rxn02106_c0), EC 1.2.1.3, 1.1.1.70
   H2O + NAD + 2-Propyn-1-al <-> 2 H+ + NADH + Propynoate  (cytosol)
   Genes: QQR27115_1

10. D-Glucuronolactone:NAD+ oxidoreductase (rxn02122_c0), EC 1.2.1.3, 1.1.1.70
   2 H2O + NAD + Glucurone -> 3 H+ + NADH + D-Glucarate  (cytosol)
   Genes: QQR27115_1

11. 4-Trimethylammoniobutanal:NAD+ 1-oxidoreductase (rxn02350_c0), EC 1.2.1.3, 1.1.1.70
   H2O + NAD + 4-Trimethylammoniobutanal <-> 2 H+ + NADH + gamma-butyrobetaine  (cytosol)
   Genes: QQR27115_1

12. 3,4-Dihydroxyphenylacetaldehyde:NAD+ oxidoreductase (rxn02364_c0), EC 1.2.1.3, 1.1.1.70
   H2O + NAD + Protocatechuatealdehyde <-> 2 H+ + NADH + Homoprotocatechuate  (cytosol)
   Genes: QQR27115_1

13. (S)-Methylmalonate semialdehyde:NAD+ oxidoreductase (rxn02729_c0), EC 1.2.1.3, 1.1.1.70
   H2O + NAD + 3-Oxo-2-methylpropanoate <-> 2 H+ + NADH + Methylmalonate  (cytosol)
   Genes: QQR27115_1

14. Imidazole acetaldehyde:NAD+ oxidoreductase (rxn02853_c0), EC 1.2.1.3, 1.1.1.70
   H2O + NAD + Imidazole acetaldehyde <-> 2 H+ + NADH + 4-Imidazoleacetate  (cytosol)
   Genes: QQR27115_1

15. 3alpha,7alpha-Dihydroxy-5beta-cholestan-26-al:NAD+ oxidoreductase (rxn03106_c0), EC 1.2.1.3, 1.1.1.70
   H2O + NAD + 3alpha,7alpha-Dihydroxy-5beta-cholestan-26-al <-> 2 H+ + NADH + 3alpha,7alpha-Dihydroxy-5beta-cholestanate  (cytosol)
   Genes: QQR27115_1

16. 3,4-Dihydroxymandelaldehyde:NAD+ oxidoreductase (rxn03335_c0), EC 1.2.1.3, 1.1.1.70
   H2O + NAD + 3,4-Dihydroxymandelaldehyde <-> 2 H+ + NADH + Dihydroxymandelic acid  (cytosol)
   Genes: QQR27115_1

17. 3-Methoxy-4-hydroxyphenylglycolaldehyde:NAD+ oxidoreductase (rxn03343_c0), EC 1.2.1.3, 1.1.1.70
   H2O + NAD + 3-Methoxy-4-hydroxyphenylglycolaldehyde <-> 2 H+ + NADH + Vanillylmandelic acid  (cytosol)
   Genes: QQR27115_1

18. 5-Hydroxyindoleacetaldehyde:NAD+ oxidoreductase (rxn03354_c0), EC 1.2.1.3, 1.1.1.70
   H2O + NAD + 5-Hydroxyindoleacetaldehyde <-> 2 H+ + NADH + 5-Hydroxyindoleacetate  (cytosol)
   Genes: QQR27115_1

19. N4-Acetylaminobutanal:NAD+ oxidoreductase (rxn03423_c0), EC 1.2.1.3, 1.1.1.70
   H2O + NAD + N4-Acetylaminobutanal <-> 2 H+ + NADH + 4-Acetamidobutanoate  (cytosol)
   Genes: QQR27115_1

20. Chloroacetaldehyde:NAD+ oxidoreductase (rxn03598_c0), EC 1.2.1.3, 1.1.1.70
   H2O + NAD + 2-Chloroethanal <-> 2 H+ + NADH + Chloroacetic acid  (cytosol)
   Genes: QQR27115_1

21. Aldehyde:NAD+ oxidoreductase (rxn04234_c0), EC 1.2.1.3, 1.1.1.70
   H2O + NAD + Perillaldehyde <-> 2 H+ + NADH + Perillic acid  (cytosol)
   Genes: QQR27115_1

22. 1-octanal dehydrogenase (NAD+) (rxn09975_c0), EC 1.2.1.3, 1.1.1.70
   H2O + NAD + octanal <-> 2 H+ + NADH + octanoate  (cytosol)
   Genes: QQR27115_1

23. fatty aldehyde dehydrogenase (rxn19124_c0), EC 1.2.1.3, 1.1.1.70
   H2O + NAD + 1-Octanal <-> 2 H+ + NADH + octanoate  (cytosol)
   Genes: QQR27115_1

24. aldehyde dehydrogenase, putative / antiquitin, putative (rxn31363_c0), EC 1.2.1.3, 1.1.1.70
   H2O + NADP + Acetaldehyde -> 2 H+ + NADPH + Acetate  (cytosol)
   Genes: QQR27115_1

25. 3-Butyn-1-al:NAD+ oxidoreductase (rxn33160_c0), EC 1.2.1.3, 1.1.1.70
   H2O + NAD + 3-Butyn-1-al <-> 2 H+ + NADH + 3-Butynoate  (cytosol)
   Genes: QQR27115_1

26. ALDEHYDE DEHYDROGENASE (rxn38862_c0), EC 1.2.1.3, 1.1.1.70
   H2O + NAD + 2-Oxopropanal -> 2 H+ + Pyruvate + NADH  (cytosol)
   Genes: QQR27115_1